Cardiolipin Biosynthesis CL(10:0/i-14:0/i-20:0/21:0) (SMP0181356, PW183048)

Organism: Homo sapiens
Category: Metabolic

Summary:
Cardiolipin (CL) is an important component of the inner mitochondrial membrane where it constitutes about 20% of the total lipid composition. It is essential for the optimal function of numerous enzymes that are involved in mitochondrial energy metabolism (Wikipedia). Cardiolipin biosynthesis occurs mainly in the mitochondria, but there also exists an alternative synthesis route for CDP-diacylglycerol that takes place in the endoplasmic reticulum. This second route may supplement this pathway. All membrane-localized enzymes are coloured dark green in the image. First, dihydroxyacetone phosphate (or glycerone phosphate) from glycolysis is used by the cytosolic enzyme glycerol-3-phosphate dehydrogenase [NAD(+)] to synthesize sn-glycerol 3-phosphate. Second, the mitochondrial outer membrane enzyme glycerol-3-phosphate acyltransferase esterifies an acyl-group to the sn-1 position of sn-glycerol 3-phosphate to form 1-acyl-sn-glycerol 3-phosphate (lysophosphatidic acid or LPA). Third, the enzyme 1-acyl-sn-glycerol-3-phosphate acyltransferase converts LPA into phosphatidic acid (PA or 1,2-diacyl-sn-glycerol 3-phosphate) by esterifying an acyl-group to the sn-2 position of the glycerol backbone. PA is then transferred to the inner mitochondrial membrane to continue cardiolipin synthesis. Fourth, magnesium-dependent phosphatidate cytidylyltransferase catalyzes the conversion of PA into CDP-diacylglycerol. Fifth, CDP-diacylglycerol--glycerol-3-phosphate 3-phosphatidyltransferase synthesizes phosphatidylglycerophosphate (PGP). Sixth, phosphatidylglycerophosphatase and protein-tyrosine phosphatase dephosphorylates PGP to form phosphatidylglycerol (PG). Last, cardiolipin synthase catalyzes the synthesis of cardiolipin by transferring a phosphatidyl group from a second CDP-diacylglycerol to PG. It requires a divalent metal cation cofactor.

References:
PMID 16678169, PMID 21173190, PMID 22409430, PMID 16460752, PMID 24549054, PMID 7772607, PMID 14702039, PMID 17974005